One subsystem of Path2Models BMID000000142780, a genome-scale metabolic model of Fibrella aestuarina BUZ 2: 9 reactions and 10 genes.
The model assigns no subsystems; reactions are grouped by the KEGG pathway of their KEGG reaction, so a group may be only a fragment of its pathway. Arrows are two-way because the pipeline did not curate directions.

- 2 H(+) + 3 H2O + 3 NADP(+) + hydrogen selenide <-> 5 H(+) + selenous acid + 3 NADPH in the intracellular. Hydrogen selenide:NADP+ oxidoreductase (EC 1.8.1.2, 1.8.1.9), encoded by FAES_1017 or FAES_1152 or FAES_2983.
- H2O + ATP + hydrogen selenide <-> H(+) + selenophosphate + AMP + phosphate in the intracellular. ATP:selenide, water phosphotransferase (EC 2.7.9.3), encoded by FAES_4487.
- H(+) + phosphate + L-selenocysteinyl-tRNA(Sec) <-> selenophosphate + L-seryl-tRNA(Sec) in the intracellular. selenophosphate:L-seryl-tRNASec selenium transferase (EC 2.9.1.1), encoded by FAES_0117.
- H(+) + L-alanine zwitterion + an oxidized electron acceptor + hydrogen selenide <-> AH2 + L-selenocysteine zwitterion in the intracellular. L-selenocysteine selenide-lyase (L-alanine-forming) (EC 4.4.1.16), encoded by FAES_2449.
- 2 H(+) + selenic acid + ATP <-> 2 H(+) + diphosphate(3-) + adenosine 5'-phosphoselenate in the intracellular. ATP:selenate adenylyltransferase (EC 2.7.7.4), encoded by FAES_4141.
- diphosphate(3-) + AMP + Sem-tRNA(Met) <-> L-selenomethionine + ATP + tRNA(Met) in the intracellular. Selenomethionine:tRNAMet ligase (AMP-forming) (EC 6.1.1.10), encoded by FAES_5045.
- 5 H(+) + L-selenomethionine + tetrahydropteroyltri-L-glutamate(4-) <-> 5 H(+) + selenohomocysteine + 5-methyltetrahydropteroyltri-L-glutamate(4-) in the intracellular. 5-methyltetrahydropteroyltri-L-glutamate:L-selenohomocysteine Se-methyltransferase (EC 2.1.1.13, 2.1.1.14), encoded by FAES_1010 or FAES_5383.
- H2O + Se-methyl-L-selenocysteine zwitterion <-> NH4(+) + pyruvate + methylselenol in the intracellular. Se-methyl-L-selenocysteine methaneselenol-lyase (deaminating; pyruvate-forming) (EC 4.4.1.16), encoded by FAES_2449.
- 2 H2O + 2 NADP(+) + methylselenol <-> 2 H(+) + Methylselenic acid + 2 NADPH in the intracellular. methaneselenol:NADP+ oxidoreductase (EC 1.8.1.9), encoded by FAES_1017 or FAES_1152 or FAES_2983.

Subsystem: Selenocompound metabolism